One subsystem of Model Exported from COBRA Toolbox (emilpaulitz/PCM), a genome-scale metabolic model of an organism or community that the file does not name: 3 reactions and 5 genes.

- beta-D-glucose 6-phosphate <=> Glucose 1-phosphate in the chloroplast. Phosphoglucomutase (EC 5.4.2.2), encoded by TAV2_LOCUS21783 or lcl_OU466857.2_prot_CAH2033698.1_310 or lcl_OU466861.1_prot_CAH2066624.1_2300 or lcl_OU466862.2_prot_CAH2070313.1_1155. KEGG R08639.
- 2 H+, proton + Glucose 1-phosphate <=> D-Glucose 6-phosphate in the chloroplast. alpha-D-glucose 1,6-phosphomutase (EC 5.4.2.2), encoded by TAV2_LOCUS21783 or lcl_OU466862.2_prot_CAH2070313.1_1155.
- Uridine triphosphate + H+, proton + Glucose 1-phosphate <=> Diphosphate, Pyrophosphate + UDP-Glucose in the chloroplast. UDPG pyrophosphorylase (EC 2.7.7.9), encoded by lcl_OU466861.1_prot_CAH2064010.1_569. KEGG R00289.

Genes: TAV2_LOCUS21783, lcl_OU466862.2_prot_CAH2070313.1_1155, lcl_OU466857.2_prot_CAH2033698.1_310, lcl_OU466861.1_prot_CAH2066624.1_2300, lcl_OU466861.1_prot_CAH2064010.1_569

Subsystem: MetaCyc:UDP-alpha-D-glucose biosynthesis